Starch and sucrose metabolism in Escherichia coli DEC14B
Subsystem of AGORA2 Escherichia coli DEC14B, a genome-scale metabolic model of Escherichia coli DEC14B, version 2.01. It holds 23 reactions and 31 genes.

reaction | equation | compartment | EC | gene rule | PMID
1,4-beta-D-Glucan glucohydrolase | cellobiose + H2O -> 2 D-glucose | cytosol | 3.2.1.21 | WP_000871517.1 | -
beta-glucosidase (methyl-alpha-D-glucoside) | H2O + alpha-Methyl-D-glucoside <-> D-glucose + methanol | cytosol | 3.2.1.21 | WP_000871517.1 | -
beta-glucosidase | H2O + beta-Methylglucoside <-> D-glucose + methanol | cytosol | 3.2.1.21 | WP_000871517.1 | -
Maltose phosphorylase | Maltose + phosphate <-> beta D-Glucose 1-phosphate + D-glucose | cytosol | 2.4.1.8 | BE76_RS15610 and BE76_RS15610 | -
alpha,alpha-Trehalose:orthophosphate beta-D-glucosyltransferase | phosphate + Trehalose <-> beta D-Glucose 1-phosphate + D-glucose | cytosol | 2.4.1.64 | BE76_RS15610 and BE76_RS15610 | -
Sucrose:sucrose 1F-beta-D-fructosyltransferase | 2 Sucrose <-> 1F-beta-D-Fructosylsucrose + D-glucose | cytosol | - | WP_001439528.1 or BE76_RS17610 | -
beta-glucoside kinase, cellobiose kinase | ATP + cellobiose -> 6-Phospho-beta-D-glucosyl-(1,4)-D-glucose + ADP + H+ | cytosol | - | BE76_RS16515 or WP_001116545.1 | -
glycogen synthase (ADPGlc) | ADP alpha-D-glucoside(2-) -> ADP + Glycogen + H+ | cytosol | 2.4.1.21 | BE76_RS05415 | -
glycogen phosphorylase | Glycogen + phosphate -> D-Glucose 1-phosphate | cytosol | - | (WP_000081909.1 or BE76_RS05485) or (BE76_RS05420 or WP_000993455.1) | -
3 phospho D glyceroyl phosphate alpha D glucose 1 phosphate 6 phosphotransferase | 3-Phospho-D-glyceroyl phosphate + D-Glucose 1-phosphate -> 3-Phospho-D-glycerate + Alpha-D-Glucose 1,6-bisphosphate | cytosol | - | BE76_RS02595 | -
D Glucose 1 phosphate D glucose 1 phosphate 6 phosphotransferase irreversible | 2 D-Glucose 1-phosphate + H+ -> Alpha-D-Glucose 1,6-bisphosphate + D-glucose | cytosol | - | WP_001296796.1 | -
Maltodextrin phosphorylase (maltopentaose) | maltopentaose + phosphate <-> D-Glucose 1-phosphate + Maltotetraose | cytosol | 2.4.1.1 | BE76_RS05485 or WP_000081909.1 | -
Maltodextrin phosphorylase (maltohexaose) | Maltohexaose + phosphate <-> D-Glucose 1-phosphate + maltopentaose | cytosol | 2.4.1.1 | WP_000081909.1 or BE76_RS05485 | -
Maltodextrin phosphorylase (maltoheptaose) | maltoheptaose + phosphate <-> D-Glucose 1-phosphate + Maltohexaose | cytosol | 2.4.1.1 | WP_000081909.1 or BE76_RS05485 | -
maltose-6-phosphate hydrolase | H2O + Maltose 6-phosphate -> D-Glucose 6-phosphate + D-glucose | cytosol | 3.2.1.122 | BE76_RS04020 | -
alpha,alpha-trehalose-phosphate synthase (UDP-forming) | D-Glucose 6-phosphate + UDPglucose -> H+ + alpha,alpha-Trehalose 6-phosphate + UDP | cytosol | 2.4.1.15 | BE76_RS12995 | -
trehalose-6-phosphate hydrolase | H2O + alpha,alpha-Trehalose 6-phosphate -> D-Glucose 6-phosphate + D-glucose | cytosol | 3.2.1.93 | BE76_RS00690 | -
trehalose-phosphatase | H2O + alpha,alpha-Trehalose 6-phosphate -> phosphate + Trehalose | cytosol | 3.1.3.12 | BE76_RS12990 or WP_001295645.1 | -
maltose trehalose isomerase | Trehalose <-> Maltose | cytosol | 5.4.99.16 | WP_000064257.1 or BE76_RS08020 | -
Alpha-Glucosidase | H2O + Maltose -> 2 D-glucose | cytosol | 3.2.1.20 | WP_000380838.1 or BE76_RS21055 or (WP_000648992.1 or BE76_RS18920) | -
maltose O-acetyltransferase | Acetyl-CoA + Maltose <-> Acetyl-maltose + CoA | cytosol | 2.3.1.79 | WP_000102578.1 or BE76_RS20775 | -
Alpha, Alpha-Trehalase | H2O + Trehalose -> 2 D-glucose | cytosol | 3.2.1.28 | BE76_RS16185 or BE76_RS04980 or (BE76_RS14315 or WP_000945924.1) | -
UDPglucose Pyrophosphohydrolase | H2O + UDPglucose -> D-Glucose 1-phosphate + 2 H+ + UMP | cytosol | 3.6.1.45, 3.6.1.8, 3.6.1.9 | BE76_RS20655 | -

Genes: WP_000871517.1, BE76_RS16515, WP_001116545.1, BE76_RS02595, WP_001296796.1, WP_000081909.1, BE76_RS05485, BE76_RS05420, WP_000993455.1, BE76_RS05415, WP_000380838.1, BE76_RS21055, WP_000648992.1, BE76_RS18920, BE76_RS04020, WP_000102578.1, BE76_RS20775, BE76_RS15610, WP_000064257.1, BE76_RS08020, WP_001439528.1, BE76_RS17610, BE76_RS00690, BE76_RS12990, WP_001295645.1, BE76_RS12995, BE76_RS16185, BE76_RS04980, BE76_RS14315, WP_000945924.1, BE76_RS20655